Carbohydrates and related molecules in an organism or community that the file does not name
Subsystem of SRR9205826.asm1 (Gibbons-Lab/2021_microbiome_course_data), a genome-scale metabolic model of an organism or community that the file does not name. It holds 11 reactions and 9 genes.
The model file names no subsystems; reactions are grouped by the subsystem or pathway that their identifiers have in BiGG, VMH, KEGG or MetaCyc, so a group may be only a fragment of its pathway.

reaction | equation | compartment | EC | gene rule | PMID
Aldehyde dehydrogenase  aminoacetaldehyde  NAD | Aminoacetaldehyde C2H5NO + H2O + NAD+ => Glycine + 2 H+ + NADH | cytosol | - | - | -
Arabinose reductase | L-Arabinose + H+ + NADPH <=> L Arabinitol + NADP+ | cytosol | 1.1.1.2, 1.1.1.21 | k141_54_57 | -
Galactarate dehydratase | D Galactarate => 5 Dehydro 4 deoxy D glucarate + H2O | cytosol | 4.2.1.42 | k141_52_39 | -
5 dehydro 4 deoxyglucarate dehydratase | 5 Dehydro 4 deoxy D glucarate + H+ => 2 5 Dioxopentanoate + CO2 + H2O | cytosol | - | - | -
Glyoxalate carboligase | 2 Glyoxylate + H+ => 2 Hydroxy 3 oxopropanoate + CO2 | cytosol | 4.1.1.47 | k141_84_13 | -
2 hydroxy 3 oxopropionate reductase  NAD | (R)-Glycerate + NAD+ <=> 2 Hydroxy 3 oxopropanoate + H+ + NADH | cytosol | 1.1.1.60 | - | -
Gluconokinase | ATP + D Gluconate <=> 6-Phospho-D-gluconate + ADP + H+ | cytosol | 2.7.1.12 | k141_65_9 | -
Inositol catabolic reactions  lumped | 2-Inosose + ATP => ADP + Dihydroxyacetone phosphate + 2 H+ + Malonate semialdehyde | cytosol | - | k141_107_38 and k141_84_13 and k141_8_402 | -
Alpha N arabinofuranosidase | Alpha L Arabinan + 3 H2O => 3 L-Arabinose | extracellular space | - | k141_20_87 | -
B phosphoglucomutase | Beta D glucose 6 phosphate <=> Beta D Glucose 1 phosphate | cytosol | 5.4.2.6 | k141_57_202 | -
Succinate dehydrogenase | FADH2 [cytosol] + 2 H+ [extracellular space] + Menaquinone 7 [cytosol] => FAD [cytosol] + 2 H+ [cytosol] + Menaquinol 7 [cytosol] | several | - | k141_8_178 | -